Flavonoid biosynthesis in Bradyrhizobium sp. (strain BTAi1 / ATCC BAA-1182)
Subsystem of Path2Models BMID000000141758, a genome-scale metabolic model of Bradyrhizobium sp. (strain BTAi1 / ATCC BAA-1182). It holds 7 reactions and 2 genes.
The model assigns no subsystems; reactions are grouped by the KEGG pathway of their KEGG reaction, so a group may be only a fragment of its pathway. Arrows are two-way because the pipeline did not curate directions.

1. cis-3,4-leucopelargonidin:NADP+ 4-oxidoreductase (MNXR7099_i), EC 1.1.1.219
   2 H(+) + (+)-dihydrokaempferol + NADPH ⇌ H(+) + cis-3,4-leucopelargonidin + NADP(+)  (intracellular)
   Genes: MetaCyc_GJBR_5272_MONOMER

2. leucodelphinidin:NADP+ 4-oxidoreductase (MNXR58674_i), EC 1.1.1.219
   2 H(+) + (+)-dihydromyricetin + NADPH ⇌ H(+) + (2R,3S,4S)-leucodelphinidin + NADP(+)  (intracellular)
   Genes: MetaCyc_GJBR_5272_MONOMER

3. leucocyanidin:NADP+ 4-oxidoreductase (MNXR15391_i), EC 1.1.1.219
   H(+) + (2R,3S,4S)-leucocyanidin + NADP(+) ⇌ 2 H(+) + NADPH + (+)-taxifolin  (intracellular)
   Genes: MetaCyc_GJBR_5272_MONOMER

4. flavanone,2-oxoglutarate:oxygen oxidoreductase (3-hydroxylating) (MNXR15393_i), EC 1.14.11.9
   CO(2) + succinate(2-) + (+)-taxifolin ⇌ eriodictyol + 2-oxoglutarate + dioxygen  (intracellular)
   Genes: MetaCyc_GJBR_2396_MONOMER

5. flavanone,2-oxoglutarate:oxygen oxidoreductase (3-hydroxylating) (MNXR11126_i), EC 1.14.11.9
   (+)-dihydrokaempferol + CO(2) + succinate(2-) ⇌ 2-oxoglutarate + dioxygen + (S)-naringenin  (intracellular)

6. flavanone,2-oxoglutarate:oxygen oxidoreductase (3-hydroxylating) (MNXR60601_i), EC 1.14.11.9
   CO(2) + succinate(2-) + Pinobanksin ⇌ 2-oxoglutarate + Pinocembrin + dioxygen  (intracellular)

7. flavanone,2-oxoglutarate:oxygen oxidoreductase (3-hydroxylating) (MNXR15876_i), EC 1.14.11.9
   CO(2) + (+)-dihydromyricetin + succinate(2-) ⇌ 2-oxoglutarate + 5,7,3',4',5'-pentahydroxyflavanone + dioxygen  (intracellular)